Pathway: Metabolic pathways - Arvicola amphibius (Eurasian water vole) (part 12 of 15)
KEGG pathway aamp01100
Organism: Arvicola amphibius (Eurasian water vole) (Eukaryotes > Animals > Mammals > Rodents)
Projected from a reference pathway through KEGG orthologs, so not all of it need apply to this organism.

Further reactions:
Raffinose <=> Stachyose. Stachyose + H2O <=> Raffinose + D-Galactose (R03634, EC 3.2.1.22). Catalysed by alpha-galactosidase: Gla.
1-Alkyl-2-acylglycerol <=> 1-Alkyl-2-acylglycerophosphoethanolamine. CDP-ethanolamine + 1-Alkyl-2-acylglycerol <=> CMP + 1-Alkyl-2-acylglycerophosphoethanolamine (R06364, EC 2.7.8.1). Catalysed by ethanolaminephosphotransferase: Selenoi; choline/ethanolamine phosphotransferase: Cept1.
sn-Glycerol 3-phosphate <=> Glycerone phosphate. sn-Glycerol 3-phosphate + NAD+ <=> Glycerone phosphate + NADH + H+ (R00842, EC 1.1.1.8). Catalysed by glycerol-3-phosphate dehydrogenase (NAD+): Gpd1l (119809785), Gpd1 (119823513).
sn-Glycerol 3-phosphate <=> Glycerol. ATP + Glycerol <=> ADP + sn-Glycerol 3-phosphate (R00847, EC 2.7.1.30). Catalysed by glycerol kinase: Gk2 (119801460), Gk (119804171), 119815478.
sn-Glycerol 3-phosphate <=> Glycerone phosphate. sn-Glycerol 3-phosphate + FAD <=> Glycerone phosphate + FADH2 (R00848, EC 1.1.5.3). Catalysed by glycerol-3-phosphate dehydrogenase: Gpd2 (119819464).
Acylglycerone phosphate <=> O-Alkylglycerone phosphate. Acylglycerone phosphate + Long-chain alcohol <=> O-Alkylglycerone phosphate + Long-chain acid anion (R04311, EC 2.5.1.26). Catalysed by alkyldihydroxyacetonephosphate synthase: Agps (119818856).
1-Alkyl-2-acetyl-sn-glycerol <=> 2-Acetyl-1-alkyl-sn-glycero-3-phosphocholine. CDP-choline + 1-Alkyl-2-acetyl-sn-glycerol <=> CMP + 2-Acetyl-1-alkyl-sn-glycero-3-phosphocholine (R04321, EC 2.7.8.2). Catalysed by diacylglycerol cholinephosphotransferase: Chpt1; choline/ethanolamine phosphotransferase: Cept1.
2-Acetyl-1-alkyl-sn-glycero-3-phosphocholine <=> 1-Organyl-2-lyso-sn-glycero-3-phosphocholine. Acetyl-CoA + 1-Organyl-2-lyso-sn-glycero-3-phosphocholine <=> CoA + 2-Acetyl-1-alkyl-sn-glycero-3-phosphocholine (R03437, EC 2.3.1.67). Catalysed by lysophosphatidylcholine acyltransferase / lyso-PAF acetyltransferase: Lpcat2 (119801933), Lpcat1 (119809809), 119822347; lysophospholipid acyltransferase: Lpcat4 (119814698).
1-Organyl-2-lyso-sn-glycero-3-phosphocholine <=> 1-Radyl-2-acyl-sn-glycero-3-phosphocholine. Acyl-CoA + 1-Organyl-2-lyso-sn-glycero-3-phosphocholine <=> CoA + 1-Radyl-2-acyl-sn-glycero-3-phosphocholine (R03438, EC 2.3.1.23). Catalysed by lysophosphatidylcholine acyltransferase / lyso-PAF acetyltransferase: Lpcat2, Lpcat1, 119822347.
1-Organyl-2-lyso-sn-glycero-3-phosphocholine <=> 1-Radyl-2-acyl-sn-glycero-3-phosphocholine. 1-Radyl-2-acyl-sn-glycero-3-phosphocholine + H2O <=> 1-Organyl-2-lyso-sn-glycero-3-phosphocholine + Carboxylate (R07387, EC 3.1.1.4). Catalysed by secretory phospholipase A2: Pla2g12a, Pla2g3, 119813715, Pla2g5, 119816645, Pla2g2a, Pla2g2d, Pla2g2c, Pla2g2e, Pla2g2f, Pla2g12b, Pla2g1b; phospholipase B1, membrane-associated: Plb1; cytosolic phospholipase A2: 119814209, Pla2g4f, Pla2g4d, Pla2g4e, 119820365, Pla2g4a; calcium-independent phospholipase A2: Pla2g6; HRAS-like suppressor 3: 119803305.
2-Acetyl-1-alkyl-sn-glycero-3-phosphocholine <=> 1-Organyl-2-lyso-sn-glycero-3-phosphocholine. 2-Acetyl-1-alkyl-sn-glycero-3-phosphocholine + H2O <=> 1-Organyl-2-lyso-sn-glycero-3-phosphocholine + Acetate (R04452, EC 3.1.1.47). Catalysed by platelet-activating factor acetylhydrolase: Pafah2 (119816699), Pla2g7 (119823195); platelet-activating factor acetylhydrolase IB subunit alpha: Pafah1b1 (119811726); platelet-activating factor acetylhydrolase IB subunit beta/gamma: Pafah1b2 (119809933), Pafah1b3 (119820307), 119825378.
1,2-Diacyl-sn-glycerol <=> Phosphatidate. ATP + 1,2-Diacyl-sn-glycerol <=> ADP + Phosphatidate (R02240, EC 2.7.1.107). Catalysed by diacylglycerol kinase (ATP): Dgkh (119800031), Dgka (119803307), Dgkk (119804980), Dgki (119808095), Dgke (119812555), Dgkz (119814195), Dgkb (119818956), Dgkd (119820324), Dgkq (119821015), Dgkg (119824928).
N-Acetyl-D-glucosamine 6-phosphate <=> D-Glucosamine 6-phosphate. N-Acetyl-D-glucosamine 6-phosphate + H2O <=> D-Glucosamine 6-phosphate + Acetate (R02059, EC 3.5.1.25). Catalysed by N-acetylglucosamine-6-phosphate deacetylase: Amdhd2 (119813559).
cis-4-Hydroxy-D-proline <=> 1-Pyrroline-4-hydroxy-2-carboxylate. cis-4-Hydroxy-D-proline + Oxygen <=> 1-Pyrroline-4-hydroxy-2-carboxylate + Hydrogen peroxide (R04221, EC 1.4.3.3). Catalysed by D-amino-acid oxidase: Dao.
3-(Methylthio)propanoate <=> 1,2-Dihydroxy-5-(methylthio)pent-1-en-3-one. 1,2-Dihydroxy-5-(methylthio)pent-1-en-3-one + Oxygen <=> 3-(Methylthio)propanoate + Formate + CO (R07363, EC 1.13.11.53). Catalysed by 1,2-dihydroxy-3-keto-5-methylthiopentene dioxygenase: Adi1.
Ethylene oxide <=> Ethylene glycol. Ethylene oxide + H2O <=> Ethylene glycol (R05842, EC 3.3.2.10). Catalysed by soluble epoxide hydrolase / lipid-phosphate phosphatase: Ephx2 (119800184).
Phytic acid <=> 1-Diphosinositol pentakisphosphate. ATP + Phytic acid <=> ADP + 1-Diphosinositol pentakisphosphate (R05799, EC 2.7.4.24). Catalysed by inositol-hexakisphosphate/diphosphoinositol-pentakisphosphate 1-kinase: Ppip5k1 (119814425), Ppip5k2 (119821509).
1-Diphosinositol pentakisphosphate <=> 1D-myo-Inositol 1,5-bis(diphosphate) 2,3,4,6-tetrakisphosphate. ATP + 1-Diphosinositol pentakisphosphate <=> ADP + 1D-myo-Inositol 1,5-bis(diphosphate) 2,3,4,6-tetrakisphosphate (R10548, EC 2.7.4.21). Catalysed by inositol-hexakisphosphate 5-kinase: Ip6k1 (119809689), Ip6k2 (119809901), Ip6k3 (119822904).
Phytic acid <=> 5-PP-InsP5. ATP + Phytic acid <=> ADP + 5-PP-InsP5 (R09087, EC 2.7.4.21). Catalysed by inositol-hexakisphosphate 5-kinase: Ip6k1, Ip6k2, Ip6k3.
5-PP-InsP5 <=> 1D-myo-Inositol 1,5-bis(diphosphate) 2,3,4,6-tetrakisphosphate. ATP + 5-PP-InsP5 <=> ADP + 1D-myo-Inositol 1,5-bis(diphosphate) 2,3,4,6-tetrakisphosphate (R08964, EC 2.7.4.24). Catalysed by inositol-hexakisphosphate/diphosphoinositol-pentakisphosphate 1-kinase: Ppip5k1, Ppip5k2.
Calcidiol <=> Secalciferol. Calcidiol + 2 Reduced adrenal ferredoxin + 2 H+ + Oxygen <=> Secalciferol + 2 Oxidized adrenal ferredoxin + H2O (R09516, EC 1.14.15.16). Catalysed by vitamin D3 24-hydroxylase: 119815492.
Calcitriol <=> Calcitetrol. Calcitriol + 2 Reduced adrenal ferredoxin + 2 H+ + Oxygen <=> Calcitetrol + 2 Oxidized adrenal ferredoxin + H2O (R09515, EC 1.14.15.16). Catalysed by vitamin D3 24-hydroxylase: 119815492.
1-Acylglycerol <=> 1-Acyl-sn-glycerol 3-phosphate. ATP + 1-Acylglycerol <=> ADP + 1-Acyl-sn-glycerol 3-phosphate (R02757, EC 2.7.1.94). Catalysed by acylglycerol kinase: 119807014.
1-Acylglycerol <=> 1,2-Diacyl-sn-glycerol. Acyl-CoA + 1-Acylglycerol <=> CoA + 1,2-Diacyl-sn-glycerol (R03755, EC 2.3.1.22). Catalysed by 2-acylglycerol O-acyltransferase 3: Mogat3; 2-acylglycerol O-acyltransferase 2: Mogat2 (119802439); 2-acylglycerol O-acyltransferase 1: Mogat1 (119821584).
1-Acylglycerol <=> 1,2-Diacyl-sn-glycerol. 2,3-Dehydroacyl-CoA + 1-Acylglycerol <=> CoA + 1,2-Diacyl-sn-glycerol (R03756, EC 2.3.1.22). Catalysed by 2-acylglycerol O-acyltransferase 3: Mogat3; 2-acylglycerol O-acyltransferase 2: Mogat2; 2-acylglycerol O-acyltransferase 1: Mogat1.
Lactosylceramide <=> Globotriaosylceramide. H2O + Globotriaosylceramide <=> D-Galactose + Lactosylceramide (R05961, EC 3.2.1.22). Catalysed by alpha-galactosidase: Gla.
Globotriaosylceramide <=> Globoside. H2O + Globoside <=> N-Acetyl-D-galactosamine + Globotriaosylceramide (R05963, EC 3.2.1.52). Catalysed by hexosaminidase: Hexa, Hexb.
Globoside <=> Galactosylgloboside. UDP-D-galactose + Globoside <=> UDP + Galactosylgloboside (R05964, EC 2.4.1.-). Catalysed by beta-1,3-galactosyltransferase 5: 119824195, 119824202, 119824203, 119825740, 119825784, 119825785.
Galactosylgloboside <=> Monosialylgalactosylgloboside. CMP-N-acetylneuraminate + Galactosylgloboside <=> CMP + Monosialylgalactosylgloboside (R05967, EC 2.4.3.2). Catalysed by beta-galactoside alpha-2,3-sialyltransferase (sialyltransferase 4A): St3gal1; beta-galactoside alpha-2,3-sialyltransferase (sialyltransferase 4B): St3gal2.
Monosialylgalactosylgloboside <=> V3(NeuAc)2-Gb5Cer. Monosialylgalactosylgloboside + CMP-N-acetylneuraminate <=> V3(NeuAc)2-Gb5Cer + CMP (R13175, EC 2.4.3.8). Catalysed by alpha-N-acetylneuraminate alpha-2,8-sialyltransferase (sialyltransferase 8A): St8sia1.
Globoside <=> IV4-alpha-Gal-Gb4Cer. UDP-D-galactose + Globoside <=> UDP + IV4-alpha-Gal-Gb4Cer (R11376, EC 2.4.1.228). Catalysed by lactosylceramide 4-alpha-galactosyltransferase: A4galt.
IV4-alpha-Gal-Gb4Cer <=> NORint. UDP-N-acetyl-D-galactosamine + IV4-alpha-Gal-Gb4Cer <=> UDP + NORint (R11379, EC 2.4.1.79). Catalysed by galactosylgalactosylglucosylceramide beta-D-acetylgalactosaminyltransferase: B3galnt1.
NORint <=> NOR2 antigen. UDP-D-galactose + NORint <=> UDP + NOR2 antigen (R11377, EC 2.4.1.228). Catalysed by lactosylceramide 4-alpha-galactosyltransferase: A4galt.
Lactosylceramide <=> iGb3-Cer. UDP-D-galactose + Lactosylceramide <=> UDP + iGb3-Cer (R11320, EC 2.4.1.87). Catalysed by alpha-1,3-galactosyltransferase 2: A3galt2 (119818014).
GM3 <=> GM2. UDP-N-acetyl-D-galactosamine + GM3 <=> UDP + GM2 (R05939, EC 2.4.1.92). Catalysed by (N-Acetylneuraminyl)-galactosylglucosylceramide N-acetylgalactosaminyltransferase: B4galnt1 (119803561).
GM2 <=> GM1. UDP-D-galactose + GM2 <=> UDP + GM1 (R05941, EC 2.4.1.62). Catalysed by ganglioside galactosyltransferase: B3galt4 (119823302).
GM1 <=> GD1a. CMP-N-acetylneuraminate + GM1 <=> CMP + GD1a (R05942, EC 2.4.3.2). Catalysed by beta-galactoside alpha-2,3-sialyltransferase (sialyltransferase 4A): St3gal1; beta-galactoside alpha-2,3-sialyltransferase (sialyltransferase 4B): St3gal2.
GD1a <=> GT1a. CMP-N-acetylneuraminate + GD1a <=> CMP + GT1a (R05943, EC 2.4.3.-). Catalysed by alpha-N-acetyl-neuraminate alpha-2,8-sialyltransferase (sialyltransferase 8E): St8sia5.
GM2 <=> GM1. GM1 + H2O <=> GM2 + D-Galactose (R06010, EC 3.2.1.23). Catalysed by beta-galactosidase: Glb1.
GM3 <=> GM2. GM2 + H2O <=> GM3 + N-Acetyl-D-galactosamine (R06004, EC 3.2.1.52). Catalysed by hexosaminidase: Hexa, Hexb.
GD3 <=> GD2. UDP-N-acetyl-D-galactosamine + GD3 <=> UDP + GD2 (R05946, EC 2.4.1.92). Catalysed by (N-Acetylneuraminyl)-galactosylglucosylceramide N-acetylgalactosaminyltransferase: B4galnt1.
GD2 <=> GD1b. UDP-D-galactose + GD2 <=> UDP + GD1b (R05948, EC 2.4.1.62). Catalysed by ganglioside galactosyltransferase: B3galt4.
GD1b <=> GT1b. CMP-N-acetylneuraminate + GD1b <=> CMP + GT1b (R05949, EC 2.4.3.2). Catalysed by beta-galactoside alpha-2,3-sialyltransferase (sialyltransferase 4A): St3gal1; beta-galactoside alpha-2,3-sialyltransferase (sialyltransferase 4B): St3gal2.
GT1b <=> GQ1b. CMP-N-acetylneuraminate + GT1b <=> CMP + GQ1b (R05950, EC 2.4.99.-). Catalysed by alpha-N-acetyl-neuraminate alpha-2,8-sialyltransferase (sialyltransferase 8E): St8sia5.
GT3 <=> GT2. UDP-N-acetyl-D-galactosamine + GT3 <=> UDP + GT2 (R05952, EC 2.4.1.92). Catalysed by (N-Acetylneuraminyl)-galactosylglucosylceramide N-acetylgalactosaminyltransferase: B4galnt1.
GT2 <=> GT1c. UDP-D-galactose + GT2 <=> UDP + GT1c (R05953, EC 2.4.1.62). Catalysed by ganglioside galactosyltransferase: B3galt4.
Choline phosphate <=> Choline. Choline phosphate + H2O <=> Choline + Orthophosphate (R06871, EC 3.1.3.75). Catalysed by phosphoethanolamine/phosphocholine phosphatase: Phospho1 (119812507).
Phosphatidylethanolamine <=> Phosphatidate. Phosphatidylethanolamine + H2O <=> Ethanolamine + Phosphatidate (R02051, EC 3.1.4.4). Catalysed by phospholipase D1/2: Pld2, Pld1; phospholipase D3/4: Pld3.
Phosphatidylethanolamine <=> Phosphatidylserine. Phosphatidylethanolamine + L-Serine <=> Phosphatidylserine + Ethanolamine (R07376, EC 2.7.8.29). Catalysed by phosphatidylserine synthase 2: Ptdss2 (119810117).
CDP-diacylglycerol <=> Phosphatidylglycerophosphate. CDP-diacylglycerol + sn-Glycerol 3-phosphate <=> CMP + Phosphatidylglycerophosphate (R01801, EC 2.7.8.5). Catalysed by CDP-diacylglycerol---glycerol-3-phosphate 3-phosphatidyltransferase: Pgs1 (119811774).
CDP-diacylglycerol + Phosphatidylglycerol <=> Cardiolipin. Phosphatidylglycerol + CDP-diacylglycerol <=> Cardiolipin + CMP (R02030, EC 2.7.8.41). Catalysed by cardiolipin synthase (CMP-forming): Crls1 (119814296).
D-Glucose 6-phosphate <=> D-Glucose. ATP + D-Glucose <=> ADP + D-Glucose 6-phosphate (R00299, EC 2.7.1.1, 2.7.1.2). Catalysed by hexokinase: Hk2, Hk3, Hk1, Hkdc1; glucokinase: Gck.
D-Glucose 6-phosphate <=> D-Glucose. D-Glucose 6-phosphate + H2O <=> D-Glucose + Orthophosphate (R00303, EC 3.1.3.9). Catalysed by glucose-6-phosphatase: G6pc1, G6pc3, G6pc2.
D-Glucose 6-phosphate <=> D-Fructose 6-phosphate (R00771, EC 5.3.1.9). Catalysed by glucose-6-phosphate isomerase: Gpi.
D-Glucose 6-phosphate <=> 1D-myo-Inositol 3-phosphate (R07324, EC 5.5.1.4). Catalysed by myo-inositol-1-phosphate synthase: Isyna1 (119812758).
D-Ornithine <=> 5-Amino-2-oxopentanoic acid. D-Ornithine + H2O + Oxygen <=> 5-Amino-2-oxopentanoic acid + Ammonia + Hydrogen peroxide (R02457, EC 1.4.3.3). Catalysed by D-amino-acid oxidase: Dao.
Lactosylceramide <=> Glucosylceramide. Lactosylceramide + H2O <=> Glucosylceramide + D-Galactose (R03355, EC 3.2.1.23). Catalysed by beta-galactosidase: Glb1.
Lactosylceramide <=> GA2. UDP-N-acetyl-D-galactosamine + Lactosylceramide <=> UDP + GA2 (R05938, EC 2.4.1.92). Catalysed by (N-Acetylneuraminyl)-galactosylglucosylceramide N-acetylgalactosaminyltransferase: B4galnt1.
GA2 <=> Asialo-GM1. UDP-D-galactose + GA2 <=> UDP + Asialo-GM1 (R05956, EC 2.4.1.62). Catalysed by ganglioside galactosyltransferase: B3galt4.
Asialo-GM1 <=> GM1b. CMP-N-acetylneuraminate + Asialo-GM1 <=> CMP + GM1b (R05957, EC 2.4.3.2). Catalysed by beta-galactoside alpha-2,3-sialyltransferase (sialyltransferase 4A): St3gal1; beta-galactoside alpha-2,3-sialyltransferase (sialyltransferase 4B): St3gal2.
GM1b <=> GD1c. CMP-N-acetylneuraminate + GM1b <=> CMP + GD1c (R05958). Catalysed by alpha-N-acetyl-neuraminate alpha-2,8-sialyltransferase (sialyltransferase 8E): St8sia5.
Lactosylceramide <=> Lactosylceramide sulfate. 3'-Phosphoadenylyl sulfate + Lactosylceramide <=> Adenosine 3',5'-bisphosphate + Lactosylceramide sulfate (R12960, EC 2.8.2.11). Catalysed by galactosylceramide sulfotransferase: Gal3st1.
Lactosylceramide sulfate <=> Gangliotriaosylceramide-II3 sulfate. UDP-N-acetyl-D-galactosamine + Lactosylceramide sulfate <=> UDP + Gangliotriaosylceramide-II3 sulfate (R12962, EC 2.4.1.92). Catalysed by (N-Acetylneuraminyl)-galactosylglucosylceramide N-acetylgalactosaminyltransferase: B4galnt1.
Lactosylceramide sulfate <=> Gangliotriaosylceramide-II3 sulfate. Gangliotriaosylceramide-II3 sulfate + H2O <=> Lactosylceramide sulfate + N-Acetyl-D-galactosamine (R12963, EC 3.2.1.52). Catalysed by hexosaminidase: Hexa, Hexb.
Lactosylceramide <=> Lactosylceramide sulfate. Lactosylceramide sulfate + H2O <=> Lactosylceramide + Sulfate (R12961, EC 3.1.6.8). Catalysed by arylsulfatase A: Arsa.
Glutathione <=> Cys-Gly. Glutathione + H2O <=> Cys-Gly + L-Glutamate (R00494, EC 3.4.19.13). Catalysed by gamma-glutamyltranspeptidase / glutathione hydrolase: Ggt6 (119813632), Ggt7 (119815490); gamma-glutamyltranspeptidase / glutathione hydrolase / leukotriene-C4 hydrolase: Ggt5 (119822753), Ggt1 (119822755).
Cys-Gly <=> Glycine + L-Cysteine. Cys-Gly + H2O <=> L-Cysteine + Glycine (R00899, EC 3.4.11.1, 3.4.11.2). Catalysed by aminopeptidase N: Anpep (119803047); cytosol aminopeptidase: Lap3 (119812248).
Glutathione <=> (5-L-Glutamyl)-L-amino acid. Glutathione + L-Amino acid <=> Cys-Gly + (5-L-Glutamyl)-L-amino acid (R01262, EC 2.3.2.2). Catalysed by gamma-glutamyltranspeptidase / glutathione hydrolase: Ggt6, Ggt7; gamma-glutamyltranspeptidase / glutathione hydrolase / leukotriene-C4 hydrolase: Ggt5, Ggt1.
(5-L-Glutamyl)-L-amino acid <=> 5-Oxoproline. (5-L-Glutamyl)-L-amino acid <=> 5-Oxoproline + L-Amino acid (R03749, EC 4.3.2.9). Catalysed by gamma-glutamylcyclotransferase: Ggct.
Glutathione <=> R-S-Glutathione. RX + Glutathione <=> Halide + R-S-Glutathione (R03522, EC 2.5.1.18). Catalysed by glutathione S-transferase: 119800665, Gstm3 (119800819), 119800820, 119800821, 119800822, 119800823, 119800824, 119800825, 119800828, 119805014, 119805073, Mgst1 (119806887), 119809017, 119809018, 119809423, 119809666, Gsto2 (119810380), Gsto1 (119810407), 119817036, 119822331, 119822623, 119822639, 119822842, 119823006, 119823076, 119826537, Mgst2 (119826538), Mgst3 (119828086); prostaglandin-H2 D-isomerase / glutathione transferase: Hpgds (119807046); glutathione S-transferase kappa 1: Gstk1 (119806933), 119807086, 119819479, 119826793; glutathione S-transferase P: 119817596, 119821268, 119823311; glutathione transferase: Lancl1 (119821548).
R-S-Glutathione <=> R-S-Cysteinylglycine. R-S-Glutathione + H2O <=> R-S-Cysteinylglycine + L-Glutamate (R03916, EC 2.3.2.2). Catalysed by gamma-glutamyltranspeptidase / glutathione hydrolase: Ggt6, Ggt7; gamma-glutamyltranspeptidase / glutathione hydrolase / leukotriene-C4 hydrolase: Ggt5, Ggt1.
R-S-Cysteinylglycine <=> S-Substituted L-cysteine. R-S-Cysteinylglycine + H2O <=> S-Substituted L-cysteine + Glycine (R04951, EC 3.4.11.1, 3.4.11.2). Catalysed by aminopeptidase N: Anpep; cytosol aminopeptidase: Lap3.
Glutathione disulfide <=> Glutathione. 2 Glutathione + NADP+ <=> Glutathione disulfide + NADPH + H+ (R00115, EC 1.8.1.7). Catalysed by glutathione reductase (NADPH): Gsr (119812138).
Glutathione <=> 5-Oxoproline + Cys-Gly. Glutathione <=> Cys-Gly + 5-Oxoproline (R11861, EC 4.3.2.7). Catalysed by glutathione-specific gamma-glutamylcyclotransferase: Chac2 (119805086), Chac1 (119814987).
Glutathione disulfide <=> Glutathione. Hydrogen peroxide + 2 Glutathione <=> Glutathione disulfide + 2 H2O (R00274, EC 1.11.1.9). Catalysed by glutathione peroxidase: Gpx8 (119810199), Gpx1 (119810492), Gpx3 (119812831), Gpx7 (119817076), Gpx5 (119817581), Gpx6 (119817662), Gpx2 (119820000).
Glutathione disulfide <=> Glutathione. Insulin + 2 Glutathione <=> Reduced insulin + Glutathione disulfide (R02824, EC 1.8.4.2). Catalysed by protein-disulfide reductase (glutathione): Txndc12 (119816127).
Glutathione disulfide <=> Glutathione. Lipid hydroperoxide + 2 Glutathione <=> Lipid + Glutathione disulfide + 2 H2O (R03167, EC 1.11.1.12). Catalysed by phospholipid-hydroperoxide glutathione peroxidase: Gpx4 (119820907).
Glutathione disulfide <=> Glutathione. Protein dithiol + Glutathione disulfide <=> Protein disulfide + 2 Glutathione (R03915, EC 1.8.4.2). Catalysed by protein-disulfide reductase (glutathione): Txndc12.
Glutathione disulfide <=> Glutathione. 2 Glutathione + ROOH <=> Glutathione disulfide + H2O + ROH (R12578, EC 1.11.1.27). Catalysed by peroxiredoxin 6: Prdx6.
Lc4Cer <=> 3'-isoLM1. CMP-N-acetylneuraminate + Lc4Cer <=> CMP + 3'-isoLM1 (R06153, EC 2.4.3.6). Catalysed by N-acetyllactosaminide alpha-2,3-sialyltransferase (sialyltransferase 6): St3gal3 (119816101); beta-galactoside alpha-2,3-sialyltransferase (sialyltransferase 4C): St3gal4 (119810283).
Lc4Cer <=> IV2Fuc-Lc4Cer. GDP-L-fucose + Lc4Cer <=> GDP + IV2Fuc-Lc4Cer (R06156, EC 2.4.1.69). Catalysed by galactoside 2-L-fucosyltransferase 1/2: Fut2 (119802606), 119802944, Fut1 (119803072).
IV2Fuc-Lc4Cer <=> Type IB glycolipid. UDP-D-galactose + IV2Fuc-Lc4Cer <=> UDP + Type IB glycolipid (R06168, EC 2.4.1.37). Catalysed by histo-blood group ABO system transferase: 119818823, 119819595, 119819744, 119821887.
Lc4Cer <=> (Gal)3 (Glc)1 (GlcNAc)1 (Cer)1. UDP-D-galactose + Lc4Cer <=> UDP + G00038 (R06169, EC 2.4.1.87). Catalysed by N-acetyllactosaminide 3-alpha-galactosyltransferase: Ggta1 (119819136).
(Gal)3 (Glc)1 (GlcNAc)1 (Cer)1 <=> Type IB glycolipid. GDP-L-fucose + G00038 <=> GDP + Type IB glycolipid (R06170, EC 2.4.1.69). Catalysed by galactoside 2-L-fucosyltransferase 1/2: Fut2, 119802944, Fut1.
Paragloboside <=> nLc5Cer. UDP-N-acetyl-D-glucosamine + Paragloboside <=> UDP + nLc5Cer (R05975, EC 2.4.1.149). Catalysed by N-acetyllactosaminide beta-1,3-N-acetylglucosaminyltransferase: B3gnt2 (119814622); beta-1,3-N-acetylglucosaminyltransferase 3: B3gnt3 (119811571); beta-1,3-N-acetylglucosaminyltransferase 4: B3gnt4 (119824329).
nLc5Cer <=> nLc6Cer. UDP-D-galactose + nLc5Cer <=> UDP + nLc6Cer (R06033, EC 2.4.1.-). Catalysed by beta-1,4-galactosyltransferase 1: B4galt1; beta-1,4-galactosyltransferase 3: B4galt3; beta-1,4-galactosyltransferase 4: B4galt4.
nLc6Cer <=> (Gal)3 (Glc)1 (GlcNAc)3 (Cer)1. UDP-N-acetyl-D-glucosamine + nLc6Cer <=> UDP + G00077 (R06189, EC 2.4.1.150). Catalysed by N-acetyllactosaminide beta-1,6-N-acetylglucosaminyltransferase: 119817452, Gcnt2 (119817453).
Paragloboside <=> IV3Gala-nLc4-Cer. UDP-D-galactose + Paragloboside <=> UDP + IV3Gala-nLc4-Cer (R05978, EC 2.4.1.87). Catalysed by N-acetyllactosaminide 3-alpha-galactosyltransferase: Ggta1.
IV3Gala-nLc4-Cer <=> Type II B antigen. GDP-L-fucose + IV3Gala-nLc4-Cer <=> GDP + Type II B antigen (R06027, EC 2.4.1.-). Catalysed by galactoside 2-L-fucosyltransferase 1/2: Fut2, 119802944, Fut1.
Paragloboside <=> IV2Fuc-nLc4Cer. GDP-L-fucose + Paragloboside <=> GDP + IV2Fuc-nLc4Cer (R06024, EC 2.4.1.69). Catalysed by galactoside 2-L-fucosyltransferase 1/2: Fut2, 119802944, Fut1.
IV2Fuc-nLc4Cer <=> Type II B antigen. UDP-D-galactose + IV2Fuc-nLc4Cer <=> UDP + Type II B antigen (R06029, EC 2.4.1.37). Catalysed by histo-blood group ABO system transferase: 119818823, 119819595, 119819744, 119821887.
IV2Fuc-nLc4Cer <=> III3,IV2Fuc-nLc4Cer. GDP-L-fucose + IV2Fuc-nLc4Cer <=> GDP + III3,IV2Fuc-nLc4Cer (R06095, EC 2.4.1.152, 2.4.1.-). Catalysed by 4-galactosyl-N-acetylglucosaminide 3-alpha-L-fucosyltransferase: Fut9 (119826896); galactoside alpha-1,3-fucosyltransferase 4: Fut4 (119808708).
Paragloboside <=> III3Fuc-nLc4Cer. GDP-L-fucose + Paragloboside <=> GDP + III3Fuc-nLc4Cer (R06025, EC 2.4.1.152, 2.4.1.-). Catalysed by 4-galactosyl-N-acetylglucosaminide 3-alpha-L-fucosyltransferase: Fut9; galactoside alpha-1,3-fucosyltransferase 4: Fut4.
Paragloboside <=> IV4Gala-nLc4-Cer. UDP-D-galactose + Paragloboside <=> UDP + IV4Gala-nLc4-Cer (R11375, EC 2.4.1.228). Catalysed by lactosylceramide 4-alpha-galactosyltransferase: A4galt.
Paragloboside <=> PX2. UDP-N-acetyl-D-galactosamine + Paragloboside <=> UDP + PX2 (R11378, EC 2.4.1.79). Catalysed by galactosylgalactosylglucosylceramide beta-D-acetylgalactosaminyltransferase: B3galnt1.
L-Fucose <=> L-Fucono-1,5-lactone. L-Fucose + NAD+ <=> L-Fucono-1,5-lactone + NADH + H+ (R08926, EC 1.1.1.122). Catalysed by D-threo-aldose 1-dehydrogenase: Hsd17b14.
Dolichyl diphosphate <=> Dolichyl phosphate. Dolichyl diphosphate + H2O <=> Dolichyl phosphate + Orthophosphate (R01004, EC 3.6.1.43). Catalysed by dolichyldiphosphatase: Dolpp1 (119818466).
Peptide <=> L-Proline. Peptide + H2O <=> L-Proline + Peptide (R00135, EC 3.4.11.5). Catalysed by cytosol aminopeptidase: Lap3.
Pyridoxal <=> Pyridoxal phosphate. Pyridoxal phosphate + H2O <=> Pyridoxal + Orthophosphate (R00173, EC 3.1.3.74). Catalysed by pyridoxal phosphatase: 119803423, Pdxp; pyridoxal phosphate phosphatase PHOSPHO2: Phospho2.
P1,P3-Bis(5'-adenosyl) triphosphate <=> ADP. P1,P3-Bis(5'-adenosyl) triphosphate + H2O <=> ADP + AMP (R00187, EC 3.6.1.29). Catalysed by bis(5'-adenosyl)-triphosphatase: Fhit (119828114); ectonucleotide pyrophosphatase/phosphodiesterase family member 4: Enpp4 (119823485).
4-Hydroxy-2-oxoglutarate <=> Glyoxylate. 4-Hydroxy-2-oxoglutarate <=> Pyruvate + Glyoxylate (R00470, EC 4.1.3.16). Catalysed by 4-hydroxy-2-oxoglutarate aldolase: Hoga1.
L-Asparagine <=> L-Aspartate. L-Asparagine + H2O <=> L-Aspartate + Ammonia (R00485, EC 3.5.1.1). Catalysed by L-asparaginase / beta-aspartyl-peptidase: Asrgl1 (119827217).
L-Asparagine <=> L-Aspartate. ATP + L-Aspartate + L-Glutamine + H2O <=> AMP + Diphosphate + L-Asparagine + L-Glutamate (R00578, EC 6.3.5.4). Catalysed by asparagine synthase (glutamine-hydrolysing): Asns (119807600).
ITP <=> IDP. ITP + H2O <=> IDP + Orthophosphate (R00719, EC 3.6.1.5). Catalysed by apyrase: Entpd3, Entpd1, Entpd8.
IDP <=> IMP. IDP + H2O <=> IMP + Orthophosphate (R00961, EC 3.6.1.5, 3.6.1.6, 3.6.1.64). Catalysed by apyrase: Entpd3, Entpd1, Entpd8; ectonucleoside triphosphate diphosphohydrolase 5/6: Entpd6, Entpd5; soluble calcium-activated nucleotidase 1: Cant1; ectonucleoside triphosphate diphosphohydrolase 4: Entpd4; U8 snoRNA-decapping enzyme: 119809466, 119809737.
ITP <=> IMP. ITP + H2O <=> IMP + Diphosphate (R00720, EC 3.6.1.66). Catalysed by XTP/dITP diphosphohydrolase: Itpa.
ITP <=> IDP. ATP + IDP <=> ADP + ITP (R00722, EC 2.7.4.6). Catalysed by nucleoside-diphosphate kinase: Nme6, 119811790, Nme1, Nme3, Nme4, Nme7; adenylate/nucleoside-diphosphate kinase: Ak9.
Ethanol <=> Acetaldehyde. Ethanol + NADP+ <=> Acetaldehyde + NADPH + H+ (R00746, EC 1.1.1.2). Catalysed by alcohol dehydrogenase (NADP+): Akr1a1, 119819342.
Ethanol <=> Acetaldehyde. Ethanol + NAD+ <=> Acetaldehyde + NADH + H+ (R00754, EC 1.1.1.1). Catalysed by S-(hydroxymethyl)glutathione dehydrogenase / alcohol dehydrogenase: 119800710; alcohol dehydrogenase 1/7: Adh7, 119801407, 119801408, 119801409, 119801410; alcohol dehydrogenase 6: 119800803; alcohol dehydrogenase 4: 119800708.
D-Sorbitol <=> D-Fructose. D-Sorbitol + NAD+ <=> D-Fructose + NADH + H+ (R00875, EC 1.1.1.14). Catalysed by L-iditol 2-dehydrogenase: Sord.
beta-Alanyl-L-arginine <=> beta-Alanine. ATP + L-Arginine + beta-Alanine <=> ADP + Orthophosphate + beta-Alanyl-L-arginine (R00912, EC 6.3.2.11). Catalysed by carnosine synthase: Carns1.
P1,P4-Bis(5'-uridyl) tetraphosphate <=> UTP. P1,P4-Bis(5'-uridyl) tetraphosphate + H2O <=> UTP + UMP (R00969, EC 3.6.1.17). Catalysed by bis(5'-nucleosidyl)-tetraphosphatase: 119803077, Nudt2.
Dolichyl phosphate D-mannose <=> GDP-mannose + Dolichyl phosphate. GDP-mannose + Dolichyl phosphate <=> GDP + Dolichyl phosphate D-mannose (R01009, EC 2.4.1.83). Catalysed by dolichol-phosphate mannosyltransferase: Dpm1 (119814194); dolichol phosphate-mannose biosynthesis regulatory protein: Dpm2.
D-Ribose <=> D-Ribose 5-phosphate. ATP + D-Ribose <=> ADP + D-Ribose 5-phosphate (R01051, EC 2.7.1.15). Catalysed by ribokinase: Rbks (119806343).
ADP-ribose <=> D-Ribose 5-phosphate. ADP-ribose + H2O <=> AMP + D-Ribose 5-phosphate (R01054, EC 3.6.1.13, 3.6.1.53). Catalysed by manganese-dependent ADP-ribose/CDP-alcohol diphosphatase: Adprm (119812200); ADP-ribose diphosphatase / 8-oxo-dGDP phosphatase / ADP-D-ribose pyrophosphorylase: Nudt5 (119816502); ADP-ribose diphosphatase: Nudt9 (119799740).
Histamine <=> L-Histidine. L-Histidine <=> Histamine + CO2 (R01167, EC 4.1.1.22). Catalysed by histidine decarboxylase: Hdc (119814181).
P1,P4-Bis(5'-guanosyl) tetraphosphate <=> GTP. P1,P4-Bis(5'-guanosyl) tetraphosphate + H2O <=> GTP + GMP (R01232, EC 3.6.1.17). Catalysed by bis(5'-nucleosidyl)-tetraphosphatase: 119803077, Nudt2.
2-Oxosuccinamate <=> Oxaloacetate. 2-Oxosuccinamate + H2O <=> Oxaloacetate + Ammonia (R00348, EC 3.5.1.3). Catalysed by omega-amidase: Nit2.
Acyl-[acyl-carrier protein] <=> trans-2,3-Dehydroacyl-[acyl-carrier protein]. Acyl-[acyl-carrier protein] + NADP+ <=> trans-2,3-Dehydroacyl-[acyl-carrier protein] + NADPH + H+ (R01404, EC 1.3.1.-). Catalysed by fatty acid synthase, animal type: Fasn; mitochondrial enoyl-[acyl-carrier protein] reductase / trans-2-enoyl-CoA reductase: Mecr.
D-Xylose <=> D-Xylonolactone. D-Xylose + NADP+ <=> D-Xylonolactone + NADPH + H+ (R01430, EC 1.1.1.179). Catalysed by dihydrodiol dehydrogenase / D-xylose 1-dehydrogenase (NADP): Dhdh (119802473).
